odd iso-branched-chain fatty acid biosynthesis in an organism or community that the file does not name
Subsystem of output (mishakula-group/BioEMMA_article), a genome-scale metabolic model of an organism or community that the file does not name. It holds 89 reactions and 18 genes.

- 2-Oxoglutarate + L-Leucine <=> L-Glutamate + 4MOP in the cytosol. L-Leucine:2-oxoglutarate aminotransferase (EC 2.6.1.6, 2.6.1.42), encoded by BJKHBEAE_00475 or BJKHBEAE_01739 or BJKHBEAE_03046.
- 2-Oxoglutarate + L-Valine <=> L-Glutamate + 3-Methyl-2-oxobutanoate in the cytosol. L-Valine:2-oxoglutarate aminotransferase (EC 2.6.1.6, 2.6.1.42), encoded by BJKHBEAE_00475 or BJKHBEAE_01739 or BJKHBEAE_03046.
- 2-Oxoglutarate + L-Isoleucine <=> L-Glutamate + 3MOP in the cytosol. L-Isoleucine:2-oxoglutarate aminotransferase (EC 2.6.1.6, 2.6.1.42), encoded by BJKHBEAE_00475 or BJKHBEAE_01739 or BJKHBEAE_03046.
- NAD + CoA + 3MOP => CO2 + NADH + 2-Methylbutyryl-CoA in the cytosol. (S)-3-methyl-2-oxopentanoate:NAD+ 2-oxidoreductase (CoA-methylbutanoylating) (EC 1.2.1.25), encoded by BJKHBEAE_03640.
- NAD + CoA + 3-Methyl-2-oxobutanoate => CO2 + NADH + Isobutyryl-CoA in the cytosol. 3-methyl-2-oxobutanoate:NAD+ oxidoreductase (CoA-mehtylpropanoylating) (EC 1.2.1.25), encoded by BJKHBEAE_03640.
- NAD + CoA + 4MOP => CO2 + NADH + Isovaleryl-CoA in the cytosol. 4-methyl-2-oxopentanoate:NAD+ oxidoreductase (CoA-mehtylpropanoylating) (EC 1.2.1.25), encoded by BJKHBEAE_03640.
- H+ + NADH + (2E)-Dodecenoyl-[acp] => NAD + Dodecanoyl-ACP in the cytosol. Dodecanoyl-[acyl-carrier protein]:malonyl-CoA C-acyltransferase(decarboxylating, oxoacyl- and enoyl-reducing) (EC 1.3.1.9), encoded by BJKHBEAE_00184 or BJKHBEAE_00287 or BJKHBEAE_00933 or BJKHBEAE_01531 or BJKHBEAE_02911.
- H+ + Dodecanoyl-ACP + Malonyl-acyl-carrierprotein- => CO2 + 3-oxotetradecanoyl-acp + ACP in the cytosol. dodecanoyl-[acyl-carrier-protein]:malonyl-[acyl-carrier-protein] C-acyltransferase (decarboxylating) (EC 2.3.1.179, 2.3.1.41), encoded by BJKHBEAE_00184 or BJKHBEAE_00287 or BJKHBEAE_00933 or BJKHBEAE_00981 or BJKHBEAE_01364 or BJKHBEAE_01368 or BJKHBEAE_01531.
- NADP + HMA <=> H+ + NADPH + 3-oxotetradecanoyl-acp in the cytosol. (3R)-3-Hydroxytetradecanoyl-[acyl-carrier-protein]:NADP+ oxidoreductase (EC 1.1.1.100), encoded by BJKHBEAE_00184 or BJKHBEAE_00287 or BJKHBEAE_00933 or BJKHBEAE_01366 or BJKHBEAE_01531.
- H2O + Dodecanoyl-ACP => H+ + ACP + ddca in the cytosol. Dodecanoyl-[acyl-carrier-protein] hydrolase (EC 3.1.2.14), encoded by BJKHBEAE_02549 or BJKHBEAE_02559 or BJKHBEAE_03895.
- (R)-3-Hydroxybutanoyl-[acyl-carrier protein] => H2O + But-2-enoyl-[acyl-carrier protein] in the cytosol. (3R)-3-Hydroxybutanoyl-[acyl-carrier-protein] hydro-lyase (EC 4.2.1.59), encoded by BJKHBEAE_00449 or BJKHBEAE_01671.
- H+ + NADH + But-2-enoyl-[acyl-carrier protein] => NAD + Butyryl-ACP in the cytosol. Butyryl-[acyl-carrier protein]:malonyl-CoA C-acyltransferase(decarboxylating, oxoacyl- and enoyl-reducing) (EC 1.3.1.9), encoded by BJKHBEAE_00184 or BJKHBEAE_00287 or BJKHBEAE_00933 or BJKHBEAE_01531 or BJKHBEAE_02911.
- H+ + Butyryl-ACP + Malonyl-acyl-carrierprotein- => CO2 + 3-Oxohexanoyl-[acp] + ACP in the cytosol. butyryl-[acyl-carrier protein]:malonyl-[acyl-carrier-protein] C-acyltransferase (decarboxylating) (EC 2.3.1.179, 2.3.1.41), encoded by BJKHBEAE_00184 or BJKHBEAE_00287 or BJKHBEAE_00933 or BJKHBEAE_00981 or BJKHBEAE_01364 or BJKHBEAE_01368 or BJKHBEAE_01531.
- NADP + D-3-Hydroxyhexanoyl-[acp] <=> H+ + NADPH + 3-Oxohexanoyl-[acp] in the cytosol. (3R)-3-Hydroxyhexanoyl-[acyl-carrier-protein]:NADP+ oxidoreductase (EC 1.1.1.100), encoded by BJKHBEAE_00184 or BJKHBEAE_00287 or BJKHBEAE_00933 or BJKHBEAE_01366 or BJKHBEAE_01531.
- H+ + NADPH + But-2-enoyl-[acyl-carrier protein] => NADP + Butyryl-ACP in the cytosol. Butyryl-[acyl-carrier protein]:malonyl-CoA C-acyltransferase(decarboxylating, oxoacyl- and enoyl-reducing and thioester-hydrolysing) (EC 1.3.1.10, 1.3.1.104, 1.3.1.39), encoded by BJKHBEAE_02911.
- (R)-3-Hydroxyacyl-[acyl-carrier protein] <=> H2O + But-2-enoyl-[acyl-carrier protein] in the cytosol. 3-hydroxyacyl-[acyl-carrier-protein] dehydratase (n-C4:0) (EC 4.2.1.59), encoded by BJKHBEAE_00449 or BJKHBEAE_01671.
- D-3-Hydroxyhexanoyl-[acp] <=> H2O + (2E)-Hexenoyl-[acp] in the cytosol. (3R)-3-Hydroxybutanoyl-[acyl-carrier-protein] hydro-lyase (EC 4.2.1.59), encoded by BJKHBEAE_00184 or BJKHBEAE_00287 or BJKHBEAE_00449 or BJKHBEAE_00933 or BJKHBEAE_01531 or BJKHBEAE_01671.
- H+ + NADH + (2E)-Hexenoyl-[acp] => NAD + Hexanoyl-ACP in the cytosol. Hexanoyl-[acyl-carrier protein]:malonyl-CoA C-acyltransferase(decarboxylating, oxoacyl- and enoyl-reducing) (EC 1.3.1.9), encoded by BJKHBEAE_00184 or BJKHBEAE_00287 or BJKHBEAE_00933 or BJKHBEAE_01531 or BJKHBEAE_02911.
- H+ + Hexanoyl-ACP + Malonyl-acyl-carrierprotein- => CO2 + 3-oxooctanoyl-acp + ACP in the cytosol. hexanoyl-[acyl-carrier protein]:malonyl-[acyl-carrier-protein] C-acyltransferase (decarboxylating) (EC 2.3.1.179, 2.3.1.41), encoded by BJKHBEAE_00184 or BJKHBEAE_00287 or BJKHBEAE_00933 or BJKHBEAE_00981 or BJKHBEAE_01364 or BJKHBEAE_01368 or BJKHBEAE_01531.
- NADP + (R)-3-Hydroxyoctanoyl-[acyl-carrier protein] <=> H+ + NADPH + 3-oxooctanoyl-acp in the cytosol. (3R)-3-Hydroxyoctanoyl-[acyl-carrier-protein]:NADP+ oxidoreductase (EC 1.1.1.100), encoded by BJKHBEAE_00184 or BJKHBEAE_00287 or BJKHBEAE_00933 or BJKHBEAE_01366 or BJKHBEAE_01531.
- H+ + NADPH + (2E)-Hexenoyl-[acp] => NADP + Hexanoyl-ACP in the cytosol. Hexanoyl-[acyl-carrier protein]:oxoacyl- and enoyl-reducing and thioester-hydrolysing) (EC 1.3.1.10, 1.3.1.104, 1.3.1.39), encoded by BJKHBEAE_00184 or BJKHBEAE_00287 or BJKHBEAE_00933 or BJKHBEAE_01531 or BJKHBEAE_02911.
- R-3-hydroxypalmitoyl-acyl-carrierprotein- <=> H2O + (2E)-Hexadecenoyl-[acp] in the cytosol. (3R)-3-Hydroxypalmitoyl-[acyl-carrier-protein] hydro-lyase (EC 4.2.1.59), encoded by BJKHBEAE_00184 or BJKHBEAE_00287 or BJKHBEAE_00449 or BJKHBEAE_00933 or BJKHBEAE_01531 or BJKHBEAE_01671.
- H+ + NADH + (2E)-Hexadecenoyl-[acp] => NAD + hexadecanoyl-acp in the cytosol. Hexadecanoyl-[acyl-carrier protein]:malonyl-CoA C-acyltransferase(decarboxylating, oxoacyl- and enoyl-reducing) (EC 1.3.1.9), encoded by BJKHBEAE_00184 or BJKHBEAE_00287 or BJKHBEAE_00933 or BJKHBEAE_01531 or BJKHBEAE_02911.
- H+ + NADPH + (2E)-Hexadecenoyl-[acp] => NADP + hexadecanoyl-acp in the cytosol. Hexadecanoyl-[acyl-carrier protein:malonyl-CoA C-acyltransferase(decarboxylating, oxoacyl- and enoyl-reducing and thioester-hydrolysing) (EC 1.3.1.10, 1.3.1.104, 1.3.1.39), encoded by BJKHBEAE_00184 or BJKHBEAE_00287 or BJKHBEAE_00933 or BJKHBEAE_01531 or BJKHBEAE_02911.
- H+ + NADH + (2E)-Hexadecenoyl-[acp] => NAD + Palmitoyl-ACP in the cytosol. trans hexadecenoyl-[acp] reductase (EC 1.3.1.9), encoded by BJKHBEAE_02911.
- H+ + NADPH + (2E)-Hexadecenoyl-[acp] <=> NADP + Palmitoyl-ACP in the cytosol. trans hexadecenoyl-[acp] reductase (NADPH, B-specific) (EC 1.3.1.10, 1.3.1.104, 1.3.1.39), encoded by BJKHBEAE_02911.
- (R)-3-Hydroxyoctanoyl-[acyl-carrier protein] => H2O + (2E)-Octenoyl-[acp] in the cytosol. (3R)-3-Hydroxybutanoyl-[acyl-carrier-protein] hydro-lyase (EC 4.2.1.59), encoded by BJKHBEAE_00184 or BJKHBEAE_00287 or BJKHBEAE_00449 or BJKHBEAE_00933 or BJKHBEAE_01531 or BJKHBEAE_01671.
- H+ + NADH + (2E)-Octenoyl-[acp] => NAD + Octanoyl-ACP in the cytosol. Octanoyl-[acyl-carrier protein]:malonyl-CoA C-acyltransferase(decarboxylating, oxoacyl- and enoyl-reducing) (EC 1.3.1.9), encoded by BJKHBEAE_00184 or BJKHBEAE_00287 or BJKHBEAE_00933 or BJKHBEAE_01531 or BJKHBEAE_02911.
- H+ + Octanoyl-ACP + Malonyl-acyl-carrierprotein- => CO2 + 3-oxodecanoyl-acp + ACP in the cytosol. Octanoyl-[acyl-carrier protein]:malonyl-[acyl-carrier-protein] C-acyltransferase (decarboxylating) (EC 2.3.1.179, 2.3.1.41), encoded by BJKHBEAE_00184 or BJKHBEAE_00287 or BJKHBEAE_00933 or BJKHBEAE_00981 or BJKHBEAE_01364 or BJKHBEAE_01368 or BJKHBEAE_01531.
- H+ + NADPH + 3-oxodecanoyl-acp => NADP + (R)-3-Hydroxydecanoyl-[acyl-carrier protein] in the cytosol. (3R)-3-Hydroxydecanoyl-[acyl-carrier-protein]:NADP+ oxidoreductase (EC 1.1.1.100), encoded by BJKHBEAE_00184 or BJKHBEAE_00287 or BJKHBEAE_00933 or BJKHBEAE_01366 or BJKHBEAE_01531.
- (R)-3-Hydroxydecanoyl-[acyl-carrier protein] <=> H2O + (2E)-Decenoyl-[acp] in the cytosol. (3R)-3-Hydroxybutanoyl-[acyl-carrier-protein] hydro-lyase (EC 4.2.1.59), encoded by BJKHBEAE_00184 or BJKHBEAE_00287 or BJKHBEAE_00449 or BJKHBEAE_00933 or BJKHBEAE_01531 or BJKHBEAE_01671.
- H+ + NADH + (2E)-Decenoyl-[acp] => NAD + Decanoyl-ACP in the cytosol. Decanoyl-[acyl-carrier protein]:malonyl-CoA C-acyltransferase(decarboxylating, oxoacyl- and enoyl-reducing) (EC 1.3.1.9), encoded by BJKHBEAE_00184 or BJKHBEAE_00287 or BJKHBEAE_00933 or BJKHBEAE_01531 or BJKHBEAE_02911.
- H+ + Decanoyl-ACP + Malonyl-acyl-carrierprotein- => CO2 + 3-oxododecanoyl-acp + ACP in the cytosol. Decanoyl-[acyl-carrier protein]:malonyl-[acyl-carrier-protein] C-acyltransferase (decarboxylating) (EC 2.3.1.179, 2.3.1.41), encoded by BJKHBEAE_00184 or BJKHBEAE_00287 or BJKHBEAE_00933 or BJKHBEAE_00981 or BJKHBEAE_01364 or BJKHBEAE_01368 or BJKHBEAE_01531.
- NADP + D-3-Hydroxydodecanoyl-[acp] <=> H+ + NADPH + 3-oxododecanoyl-acp in the cytosol. (3R)-3-Hydroxydodecanoyl-[acyl-carrier-protein]:NADP+ oxidoreductase (EC 1.1.1.100), encoded by BJKHBEAE_00184 or BJKHBEAE_00287 or BJKHBEAE_00933 or BJKHBEAE_01366 or BJKHBEAE_01531.
- H2O + Decanoyl-ACP => H+ + ACP + Decanoate in the cytosol. fatty-acyl-ACP hydrolase (EC 3.1.2.14), encoded by BJKHBEAE_02559.
- H+ + NADPH + (2E)-Decenoyl-[acp] => NADP + Decanoyl-ACP in the cytosol. Decanoyl-[acyl-carrier protein]:malonyl-CoA C-acyltransferase(decarboxylating, oxoacyl- and enoyl-reducing and thioester-hydrolysing) (EC 1.3.1.10, 1.3.1.104, 1.3.1.39), encoded by BJKHBEAE_00184 or BJKHBEAE_00287 or BJKHBEAE_00933 or BJKHBEAE_01531 or BJKHBEAE_02911.
- H2O + Octanoyl-ACP => H+ + ACP + octanoate in the cytosol. fatty-acyl-ACP hydrolase (EC 3.1.2.14), encoded by BJKHBEAE_02559.
- H+ + NADPH + (2E)-Octenoyl-[acp] => NADP + Octanoyl-ACP in the cytosol. Octanoyl-[acyl-carrier protein]:malonyl-CoA C-acyltransferase(decarboxylating, oxoacyl- and enoyl-reducing and thioester-hydrolysing) (EC 1.3.1.10, 1.3.1.104, 1.3.1.39), encoded by BJKHBEAE_00184 or BJKHBEAE_00287 or BJKHBEAE_00933 or BJKHBEAE_01531 or BJKHBEAE_02911.
- HMA <=> H2O + (2E)-Tetradecenoyl-[acp] in the cytosol. (3R)-3-Hydroxypalmitoyl-[acyl-carrier-protein] hydro-lyase (EC 4.2.1.59), encoded by BJKHBEAE_00184 or BJKHBEAE_00287 or BJKHBEAE_00449 or BJKHBEAE_00933 or BJKHBEAE_01531 or BJKHBEAE_01671.
- H+ + NADH + (2E)-Tetradecenoyl-[acp] => NAD + Myristoyl-ACP in the cytosol. Tetradecanoyl-[acyl-carrier protein]:malonyl-CoA C-acyltransferase(decarboxylating, oxoacyl- and enoyl-reducing) (EC 1.3.1.9), encoded by BJKHBEAE_00184 or BJKHBEAE_00287 or BJKHBEAE_00933 or BJKHBEAE_01531 or BJKHBEAE_02911.
- H+ + Myristoyl-ACP + Malonyl-acyl-carrierprotein- => CO2 + 3-oxohexadecanoyl-acp + ACP in the cytosol. Tetradecanoyl-[acyl-carrier protein]:malonyl-[acyl-carrier-protein] C-acyltransferase (decarboxylating) (EC 2.3.1.179, 2.3.1.41), encoded by BJKHBEAE_00184 or BJKHBEAE_00287 or BJKHBEAE_00933 or BJKHBEAE_00981 or BJKHBEAE_01364 or BJKHBEAE_01368 or BJKHBEAE_01531.
- NADP + R-3-hydroxypalmitoyl-acyl-carrierprotein- <=> H+ + NADPH + 3-oxohexadecanoyl-acp in the cytosol. (3R)-3-Hydroxypalmitoyl-[acyl-carrier-protein]:NADP+ oxidoreductase (EC 1.1.1.100), encoded by BJKHBEAE_00184 or BJKHBEAE_00287 or BJKHBEAE_00933 or BJKHBEAE_01366 or BJKHBEAE_01531.
- H2O + Myristoyl-ACP => H+ + ACP + Myristic acid in the cytosol. fatty-acyl-ACP hydrolase (EC 3.1.2.14), encoded by BJKHBEAE_02559.
- H+ + NADPH + (2E)-Tetradecenoyl-[acp] => NADP + Myristoyl-ACP in the cytosol. Tetradecanoyl-[acyl-carrier protein]:malonyl-CoA C-acyltransferase(decarboxylating, oxoacyl- and enoyl-reducing and thioester-hydrolysing) (EC 1.3.1.10, 1.3.1.104, 1.3.1.39), encoded by BJKHBEAE_00184 or BJKHBEAE_00287 or BJKHBEAE_00933 or BJKHBEAE_01531 or BJKHBEAE_02911.
- NADP + (R)-3-Hydroxybutanoyl-[acyl-carrier protein] <=> H+ + NADPH + Acetoacetyl-ACP in the cytosol. (3R)-3-Hydroxybutanoyl-[acyl-carrier protein]:NADP+ oxidoreductase (EC 1.1.1.100), encoded by BJKHBEAE_00184 or BJKHBEAE_00287 or BJKHBEAE_00933 or BJKHBEAE_01366 or BJKHBEAE_01531.
- H+ + Malonyl-acyl-carrierprotein- + Acetyl-ACP => CO2 + Acetoacetyl-ACP + ACP in the cytosol. Acyl-[acyl-carrier-protein]:malonyl-[acyl-carrier-protein] C-acyltransferase (decarboxylating) (EC 2.3.1.179, 2.3.1.41), encoded by BJKHBEAE_00184 or BJKHBEAE_00287 or BJKHBEAE_00933 or BJKHBEAE_00981 or BJKHBEAE_01364 or BJKHBEAE_01368 or BJKHBEAE_01531.
- H+ + NADPH + (2E)-Dodecenoyl-[acp] => NADP + Dodecanoyl-ACP in the cytosol. Dodecanoyl-[acyl-carrier protein]: malonyl-CoA C-acyltransferase(decarboxylating, oxoacyl- and enoyl-reducing and thioester-hydrolysing) (EC 1.3.1.10, 1.3.1.104, 1.3.1.39), encoded by BJKHBEAE_00184 or BJKHBEAE_00287 or BJKHBEAE_00933 or BJKHBEAE_01531 or BJKHBEAE_02911.
- H+ + NADPH + 4-methyl-3-oxo-hexanoyl-ACP <=> NADP + 4-methyl-3-hydroxy-hexanoyl-ACP in the cytosol. 4-methyl-3-oxo-hexanoyl-ACP:NADP+ oxidoreductase (EC 1.1.1.100), encoded by BJKHBEAE_01366.
- H+ + NADPH + 6-methyl-3-oxo-octanoyl-ACP <=> NADP + 6-methyl-3-hydroxy-octanoyl-ACP in the cytosol. 6-methyl-3-oxo-octanoyl-ACP:NADP+ oxidoreductase (EC 1.1.1.100), encoded by BJKHBEAE_01366.
- H+ + NADPH + 8-methyl-3-oxo-decanoyl-ACP <=> NADP + 8-methyl-3-hydroxy-decanoyl-ACP in the cytosol. 8-methyl-3-oxo-decanoyl-ACP:NADP+ oxidoreductase (EC 1.1.1.100), encoded by BJKHBEAE_01366.
- H+ + NADPH + 10-methyl-3-oxo-dodecanoyl-ACP <=> NADP + 10-methyl-3-hydroxy-dodecanoyl-ACP in the cytosol. 10-methyl-3-oxo-dodecanoyl-ACP:NADP+ oxidoreductase (EC 1.1.1.100), encoded by BJKHBEAE_01366.
- H+ + NADPH + 12-methyl-3-oxo-tetra-decanoyl-ACP <=> NADP + 12-methyl-3-hydroxy-tetra-decanoyl-ACP in the cytosol. 12-methyl-3-oxo-tetra-decanoyl-ACP:NADP+ oxidoreductase (EC 1.1.1.100), encoded by BJKHBEAE_01366.
- H+ + NADPH + 14-methyl-3-oxo-hexa-decanoyl-ACP <=> NADP + 14-methyl-3-hydroxy-hexa-decanoyl-ACP in the cytosol. 14-methyl-3-oxo-hexa-decanoyl-ACP:NADP+ oxidoreductase (EC 1.1.1.100), encoded by BJKHBEAE_01366.
- H+ + NADPH + 5-methyl-3-oxo-hexanoyl-ACP <=> NADP + 5-methyl-3-hydroxy-hexanoyl-ACP in the cytosol. 5-methyl-3-oxo-hexanoyl-ACP:NADP+ oxidoreductase (EC 1.1.1.100), encoded by BJKHBEAE_01366.
- H+ + NADPH + 7-methyl-3-oxo-octanoyl-ACP <=> NADP + 7-methyl-3-hydroxy-octanoyl-ACP in the cytosol. 7-methyl-3-oxo-octanoyl-ACP:NADP+ oxidoreductase (EC 1.1.1.100), encoded by BJKHBEAE_01366.
- H+ + NADPH + 9-methyl-3-oxo-decanoyl-ACP <=> NADP + 9-methyl-3-hydroxy-decanoyl-ACP in the cytosol. 9-methyl-3-oxo-decanoyl-ACP:NADP+ oxidoreductase (EC 1.1.1.100), encoded by BJKHBEAE_01366.
- H+ + NADPH + 11-methyl-3-oxo-dodecanoyl-ACP <=> NADP + 11-methyl-3-hydroxy-dodecanoyl-ACP in the cytosol. 11-methyl-3-oxo-dodecanoyl-ACP:NADP+ oxidoreductase (EC 1.1.1.100), encoded by BJKHBEAE_01366.
- H+ + NADPH + 13-methyl-3-oxo-tetra-decanoyl-ACP <=> NADP + 13-methyl-3-hydroxy-tetra-decanoyl-ACP in the cytosol. 13-methyl-3-oxo-tetra-decanoyl-ACP:NADP+ oxidoreductase (EC 1.1.1.100), encoded by BJKHBEAE_01366.
- H+ + NADPH + 15-methyl-3-oxo-hexa-decanoyl-ACP <=> NADP + 15-methyl-3-hydroxy-hexa-decanoyl-ACP in the cytosol. 15-methyl-3-oxo-hexa-decanoyl-ACP:NADP+ oxidoreductase (EC 1.1.1.100), encoded by BJKHBEAE_01366.
- H+ + NADPH + 4-methyl-3-oxo-pentanoyl-ACP <=> NADP + 4-methyl-3-hydroxy-pentanoyl-ACP in the cytosol. 4-methyl-3-oxo-pentanoyl-ACP:NADP+ oxidoreductase (EC 1.1.1.100), encoded by BJKHBEAE_01366.
- H+ + NADPH + 6-methyl-3-oxo-heptanoyl-ACP <=> NADP + 6-methyl-3-hydroxy-heptanoyl-ACP in the cytosol. 6-methyl-3-oxo-heptanoyl-ACP:NADP+ oxidoreductase (EC 1.1.1.100), encoded by BJKHBEAE_01366.
- H+ + NADPH + 8-methyl-3-oxo-nonanoyl-ACP <=> NADP + 8-methyl-3-hydroxy-nonanoyl-ACP in the cytosol. 8-methyl-3-oxo-nonanoyl-ACP:NADP+ oxidoreductase (EC 1.1.1.100), encoded by BJKHBEAE_01366.
- H+ + NADPH + 10-methyl-3-oxo-undecanoyl-ACP <=> NADP + 10-methyl-3-hydroxy-undecanoyl-ACP in the cytosol. 10-methyl-3-oxo-undecanoyl-ACP:NADP+ oxidoreductase (EC 1.1.1.100), encoded by BJKHBEAE_01366.
- H+ + NADPH + 12-methyl-3-oxo-tridecanoyl-ACP <=> NADP + 12-methyl-3-hydroxy-tridecanoyl-ACP in the cytosol. 12-methyl-3-oxo-tridecanoyl-ACP:NADP+ oxidoreductase (EC 1.1.1.100), encoded by BJKHBEAE_01366.
- H+ + NADPH + 14-methyl-3-oxo-pentadecanoyl-ACP <=> NADP + 14-methyl-3-hydroxy-pentadecanoyl-ACP in the cytosol. 14-methyl-3-oxo-pentadecanoyl-ACP:NADP+ oxidoreductase (EC 1.1.1.100), encoded by BJKHBEAE_01366.
- H+ + NADPH + 3-Oxooctodecanoyl-ACP <=> NADP + 3-Hydroxyoctodecanoyl-ACP in the cytosol. 3-Hydroxyoctodecanoyl-ACP:NADP+ oxidoreductase (EC 1.1.1.100), encoded by BJKHBEAE_01366.
- H+ + NADH + trans-2,3-Dehydroacyl-[acyl-carrier protein] => NAD + Acyl-[acyl-carrier protein] in the cytosol. acyl-[acyl-carrier-protein]:NAD+ oxidoreductase (EC 1.3.1.9), encoded by BJKHBEAE_02911.
- H+ + NADPH + trans-2,3-Dehydroacyl-[acyl-carrier protein] => NADP + Acyl-[acyl-carrier protein] in the cytosol. Acyl-[acyl-carrier protein]:NADP+ oxidoreductase (A-specific) (EC 1.3.1.10, 1.3.1.104, 1.3.1.39), encoded by BJKHBEAE_02911.
- R-3-hydroxypalmitoyl-acyl-carrierprotein- <=> H2O + 2-Hexadecenoyl-[acyl-carrier protein] in the cytosol. (3R)-3-Hydroxypalmitoyl-[acyl-carrier protein] hydro-lyase (EC 4.2.1.59), encoded by BJKHBEAE_00449 or BJKHBEAE_01671.
- H+ + NADH + (2E)-Octadecenoyl-[acp] => NAD + Stearoyl-[acyl-carrier protein] in the cytosol. rxn07579 (EC 1.3.1.9), encoded by BJKHBEAE_02911.
- H+ + NADPH + 3-oxo-cis-dodec-5-enoyl-[acyl-carrier protein] <=> NADP + (R)-3-hydroxy-cis-dodec-5-enoyl-[acyl-carrier protein] in the cytosol. 3-oxoacyl-[acyl-carrier-protein] reductase (n-C12:1) (EC 1.1.1.100), encoded by BJKHBEAE_01366.
- (R)-3-hydroxy-cis-dodec-5-enoyl-[acyl-carrier protein] => H2O + trans-3-cis-5-dodecenoyl-[acyl-carrier protein] in the cytosol. 3-hydroxyacyl-[acyl-carrier-protein] dehydratase (n-C12:1) (EC 4.2.1.59), encoded by BJKHBEAE_00449 or BJKHBEAE_01671.
- H+ + NADH + trans-3-cis-5-dodecenoyl-[acyl-carrier protein] <=> NAD + cis-dodec-5-enoyl-[acyl-carrier protein] in the cytosol. enoyl-[acyl-carrier-protein] reductase (NADH) (n-C12:1) (EC 1.3.1.9), encoded by BJKHBEAE_02911.
- H+ + NADPH + trans-3-cis-5-dodecenoyl-[acyl-carrier protein] <=> NADP + cis-dodec-5-enoyl-[acyl-carrier protein] in the cytosol. enoyl-[acyl-carrier-protein] reductase (NADPH) (n-C12:1) (EC 1.3.1.10, 1.3.1.104, 1.3.1.39), encoded by BJKHBEAE_02911.
- H+ + NADPH + 3-oxo-cis-myristol-7-eoyl-[acyl-carrier protein] <=> NADP + (R)-3-hydroxy-cis-myristol-7-eoyl-[acyl-carrier protein] in the cytosol. 3-oxoacyl-[acyl-carrier-protein] reductase (n-C14:1) (EC 1.1.1.100), encoded by BJKHBEAE_01366.
- (R)-3-hydroxy-cis-myristol-7-eoyl-[acyl-carrier protein] => H2O + trans-3-cis-7-myristoleoyl-[acyl-carrier protein] in the cytosol. 3-hydroxyacyl-[acyl-carrier-protein] dehydratase (n-C14:1) (EC 4.2.1.59), encoded by BJKHBEAE_00449 or BJKHBEAE_01671.
- H+ + NADH + trans-3-cis-7-myristoleoyl-[acyl-carrier protein] <=> NAD + Tetradecenoyl-ACP in the cytosol. enoyl-[acyl-carrier-protein] reductase (NADH) (n-C14:1) (EC 1.3.1.9), encoded by BJKHBEAE_02911.
- H+ + NADPH + trans-3-cis-7-myristoleoyl-[acyl-carrier protein] <=> NADP + Tetradecenoyl-ACP in the cytosol. enoyl-[acyl-carrier-protein] reductase (NADPH) (n-C14:1) (EC 1.3.1.10, 1.3.1.104, 1.3.1.39), encoded by BJKHBEAE_02911.
- H+ + NADPH + 3-oxo-cis-palm-9-eoyl-[acyl-carrier protein] <=> NADP + (R)-3-hydroxy-cis-palm-9-eoyl-[acyl-carrier protein] in the cytosol. 3-oxoacyl-[acyl-carrier-protein] reductase (n-C16:1) (EC 1.1.1.100), encoded by BJKHBEAE_01366.
- (R)-3-hydroxy-cis-palm-9-eoyl-[acyl-carrier protein] => H2O + trans-3-cis-9-palmitoleoyl-[acyl-carrier protein] in the cytosol. 3-hydroxyacyl-[acyl-carrier-protein] dehydratase (n-C16:1) (EC 4.2.1.59), encoded by BJKHBEAE_00449 or BJKHBEAE_01671.
- H+ + NADH + trans-3-cis-9-palmitoleoyl-[acyl-carrier protein] <=> NAD + Hexadecenoyl-ACP in the cytosol. enoyl-[acyl-carrier-protein] reductase (NADH) (n-C16:1) (EC 1.3.1.9), encoded by BJKHBEAE_02911.
- H+ + NADPH + trans-3-cis-9-palmitoleoyl-[acyl-carrier protein] <=> NADP + Hexadecenoyl-ACP in the cytosol. enoyl-[acyl-carrier-protein] reductase (NADPH) (n-C16:1) (EC 1.3.1.10, 1.3.1.104, 1.3.1.39), encoded by BJKHBEAE_02911.
- H+ + NADPH + 3-Oxooctadecanoyl-[acyl-carrier protein] <=> NADP + R-3-Hydroxyoctadecanoyl-acyl-carrierprotein- in the cytosol. 3-oxoacyl-[acyl-carrier-protein] reductase (n-C18:0) (EC 1.1.1.100), encoded by BJKHBEAE_01366.
- R-3-Hydroxyoctadecanoyl-acyl-carrierprotein- => H2O + trans-octadec-2-enoyl-[acyl-carrier protein] in the cytosol. 3-hydroxyacyl-[acyl-carrier-protein] dehydratase (n-C18:0) (EC 4.2.1.59), encoded by BJKHBEAE_00449 or BJKHBEAE_01671.
- H+ + NADPH + 3-oxo-cis-vacc-11-enoyl-[acyl-carrier protein] <=> NADP + (R)-3-hydroxy-cis-vacc-11-enoyl-[acyl-carrier protein] in the cytosol. 3-oxoacyl-[acyl-carrier-protein] reductase (n-C18:1) (EC 1.1.1.100), encoded by BJKHBEAE_01366.
- (R)-3-hydroxy-cis-vacc-11-enoyl-[acyl-carrier protein] => H2O + trans-3-cis-11-vacceoyl-[acyl-carrier protein] in the cytosol. 3-hydroxyacyl-[acyl-carrier-protein] dehydratase (n-C18:1) (EC 4.2.1.59), encoded by BJKHBEAE_00449 or BJKHBEAE_01671.
- H+ + NADH + trans-3-cis-11-vacceoyl-[acyl-carrier protein] <=> NAD + Octadecenoyl-ACP in the cytosol. enoyl-[acyl-carrier-protein] reductase (NADH) (n-C18:1) (EC 1.3.1.9), encoded by BJKHBEAE_02911.
- H+ + NADPH + trans-3-cis-11-vacceoyl-[acyl-carrier protein] <=> NADP + Octadecenoyl-ACP in the cytosol. enoyl-[acyl-carrier-protein] reductase (NADPH) (n-C18:1) (EC 1.3.1.10, 1.3.1.104, 1.3.1.39), encoded by BJKHBEAE_02911.
- H2O + Octadecanoyl-ACP => H+ + ACP + ocdca in the cytosol. fatty-acyl-ACP hydrolase (EC 3.1.2.14), encoded by BJKHBEAE_02559.

Genes: BJKHBEAE_00475, BJKHBEAE_01739, BJKHBEAE_03046, BJKHBEAE_03640, BJKHBEAE_00184, BJKHBEAE_00287, BJKHBEAE_00933, BJKHBEAE_01531, BJKHBEAE_02911, BJKHBEAE_00449, BJKHBEAE_01671, BJKHBEAE_01366, BJKHBEAE_00981, BJKHBEAE_01364, BJKHBEAE_01368, BJKHBEAE_02549, BJKHBEAE_02559, BJKHBEAE_03895